GCA_025147325.1 (dienerlab/2026_strain_course): ethylene glycol degradation
Organism: an organism or community that the file does not name
4 reactions and 1 gene.

- NAD + 1,2-Ethanediol <=> H+ + NADH + Glycolaldehyde in the cytosol. 1,2-Ethanediol:NAD+ oxidoreductase (EC 1.1.1.77), encoded by CP102262_1_1003.
- NAD + 1,2-Propanediol <=> H+ + NADH + L-Lactaldehyde in the cytosol. Propane-1,2-diol:NAD+ oxidoreductase (EC 1.1.1.77), encoded by CP102262_1_1003.
- NAD + (2S)-propane-1,2-diol <=> H+ + NADH + L-Lactaldehyde in the cytosol. (S)-Propane-1,2-diol:NAD+ oxidoreductase (EC 1.1.1.77), encoded by CP102262_1_1003.
- NAD + (R)-1,2-Propanediol <=> H+ + NADH + D-Lactaldehyde in the cytosol. (R)-Propane-1,2-diol:NAD+ oxidoreductase (EC 1.1.1.77), encoded by CP102262_1_1003.